Drug metabolism - cytochrome P450 in Gardnerella pickettii 00703Bmash
Subsystem of 698958.3 (emmamglass/bacterialvaginosis_interactions), a genome-scale metabolic model of Gardnerella pickettii 00703Bmash. It holds 4 reactions and 2 genes.
The model file names no subsystems; reactions are grouped by the subsystem or pathway that their identifiers have in BiGG, VMH, KEGG or MetaCyc, so a group may be only a fragment of its pathway.
Identifiers like gvg:HMPREF0421_20841 are KEGG genes, often of other species, which seem to stand in for this genome's matching genes.

- 2-Phenyl-1,3-propanediol monocarbamate + NAD ⇌ 3-Carbamoyl-2-phenylpropionaldehyde + NADH + H+ in the cytosol. 2-phenyl-1,3-propanediol monocarbamate:NAD+ oxidoreductase (EC 1.1.1.1), encoded by gvg:HMPREF0421_20841.
- 4-Hydroxy-5-phenyltetrahydro-1,3-oxazin-2-one + NAD → 5-Phenyl-1,3-oxazinane-2,4-dione + NADH + H+ in the cytosol. 4-hydroxy-5-phenyltetrahydro-1,3-oxazin-2-one:NAD+ oxidoreductase (EC 1.1.1.1), encoded by gvg:HMPREF0421_20841.
- Aldophosphamide + NADH + H+ ⇌ Alcophosphamide + NAD in the cytosol. alcophosphamide:NAD+ oxidoreductase (EC 1.1.1.1), encoded by gvg:HMPREF0421_20841.
- GSH + Aldophosphamide ⇌ 4-Glutathionyl cyclophosphamide + H2O in the cytosol. 4-Glutathionyl Cyclophosphamide Hydrolase (EC 2.5.1.18), encoded by abs:AZOBR_p1130155.

Genes: gvg:HMPREF0421_20841, abs:AZOBR_p1130155